One subsystem of AGORA2 Helicobacter pylori Hp H 18, a genome-scale metabolic model of Helicobacter pylori Hp H 18, version 2.01: 18 reactions and 3 genes.
Reactions are grouped by the subsystem they have in other AGORA2 strains.

- L-alanyl-L-aspartate + H2O <=> L-alanine + L-aspartate in the cytoplasm. Hydrolysis of L-alanyl-L-aspartate (EC 3.4.11.23), encoded by AYS30_RS07380 or WP_001018141.1 or AYS30_RS03250.
- L-alanyl-L-glutamine + H2O <=> L-alanine + L-glutamine in the cytoplasm. Hydrolysis of L-alanyl-L-glutamine (EC 3.4.11.23), encoded by AYS30_RS07380 or WP_001018141.1 or AYS30_RS03250.
- L-alanyl-L-glutamate + H2O <=> L-alanine + L-glutamate in the cytoplasm. Hydrolysis of L-alanyl-L-glutamate (EC 3.4.11.23), encoded by WP_001018141.1 or AYS30_RS07380 or AYS30_RS03250.
- L-alanylglycine + H2O <=> L-alanine + Glycine in the cytoplasm. Hydrolysis of L-alanylglycine (EC 3.4.11.23), encoded by WP_001018141.1 or AYS30_RS07380 or AYS30_RS03250.
- L-alanyl-L-histidine + H2O <=> L-alanine + L-histidine in the cytoplasm. Hydrolysis of L-alanyl-L-histidine (EC 3.4.11.23), encoded by AYS30_RS07380 or WP_001018141.1 or AYS30_RS03250.
- L-alanyl-L-leucine + H2O <=> L-alanine + L-leucine in the cytoplasm. Hydrolysis of L-alanyl-L-leucine (EC 3.4.11.23), encoded by AYS30_RS07380 or WP_001018141.1 or AYS30_RS03250.
- L-alanyl-L-threonine + H2O <=> L-alanine + L-threonine in the cytoplasm. Hydrolysis of L-alanyl-L-threonine (EC 3.4.11.23), encoded by AYS30_RS07380 or WP_001018141.1 or AYS30_RS03250.
- H2O + L-methionyl-L-alanine <=> L-alanine + L-methionine in the cytoplasm. Hydrolysis of L-methionyl-L-alanine (EC 3.4.11.23), encoded by AYS30_RS07380 or WP_001018141.1 or AYS30_RS03250.
- Glycyl-L-methionine + H2O <=> Glycine + L-methionine in the cytoplasm. Hydrolysis of Glycyl-L-methionine (EC 3.4.11.23), encoded by AYS30_RS07380 or WP_001018141.1 or AYS30_RS03250.
- Glycyl-L-asparagine + H2O <=> L-asparagine + Glycine in the cytoplasm. Hydrolysis of Glycyl-L-asparagine (EC 3.4.11.23), encoded by WP_001018141.1 or AYS30_RS07380 or AYS30_RS03250.
- Glycyl-L-aspartate + H2O <=> L-aspartate + Glycine in the cytoplasm. Hydrolysis of Glycyl-L-aspartate (EC 3.4.11.23), encoded by WP_001018141.1 or AYS30_RS07380 or AYS30_RS03250.
- Glycyl-L-glutamine + H2O <=> L-glutamine + Glycine in the cytoplasm. Hydrolysis of Glycyl-L-glutamine (EC 3.4.11.23), encoded by AYS30_RS07380 or WP_001018141.1 or AYS30_RS03250.
- Glycyl-L-glutamate + H2O <=> L-glutamate + Glycine in the cytoplasm. Hydrolysis of Glycyl-L-glutamate (EC 3.4.11.23), encoded by AYS30_RS07380 or WP_001018141.1 or AYS30_RS03250.
- Glycylleucine + H2O <=> Glycine + L-leucine in the cytoplasm. Hydrolysis of Glycylleucine (EC 3.4.11.2), encoded by AYS30_RS07380 or WP_001018141.1 or AYS30_RS03250.
- Glycylphenylalanine + H2O <=> Glycine + L-phenylalanine in the cytoplasm. Hydrolysis of Glycylphenylalanine (EC 3.4.11.2), encoded by AYS30_RS07380 or WP_001018141.1 or AYS30_RS03250.
- Glycylproline + H2O <=> Glycine + L-proline in the cytoplasm. Hydrolysis of Prolylglycine (EC 3.4.13.18), encoded by WP_001018141.1 or AYS30_RS07380 or AYS30_RS03250.
- Glycyl-L-tyrosine + H2O <=> Glycine + L-tyrosine in the cytoplasm. Hydrolysis of Glycyl-L-tyrosine (EC 3.4.11.23), encoded by WP_001018141.1 or AYS30_RS07380 or AYS30_RS03250.
- Gly-Cys + H2O => L-cysteine + Glycine in the cytoplasm. Gly-Cys aminopeptidase, encoded by AYS30_RS07380 or WP_001018141.1 or AYS30_RS03250.

Subsystem: Peptide metabolism